One subsystem of AGORA2 Escherichia coli O104 H4 str 11 02093, a genome-scale metabolic model of Escherichia coli O104 H4 str 11 02093, version 2.01: 1159 reactions (part 4 of 6).

reaction | equation | compartment | EC | gene rule | PMID
glycine betaine diffusion extracellular to periplasm | glycine betaine [extracellular space] ⇌ glycine betaine [periplasm] | several | - | - | -
Glycine betaine transport via ABC system, periplasmatic | ATP [cytosol] + glycine betaine [periplasm] + H2O [cytosol] → ADP [cytosol] + glycine betaine [cytosol] + H+ [cytosol] + phosphate [cytosol] | several | - | - | -
Glycine betaine transport via proton symport, reversible, periplasmatic | glycine betaine [periplasm] + H+ [periplasm] ⇌ glycine betaine [cytosol] + H+ [cytosol] | several | - | - | -
Glycerol 3-phosphate diffusion extracellular to periplasm | Glycerol 3-phosphate [extracellular space] ⇌ Glycerol 3-phosphate [periplasm] | several | - | - | -
sn-Glycerol 3-phosphate transport via ABC system, periplasmatic | ATP [cytosol] + Glycerol 3-phosphate [periplasm] + H2O [cytosol] → ADP [cytosol] + Glycerol 3-phosphate [cytosol] + H+ [cytosol] + phosphate [cytosol] | several | 3.6.3.20 | - | -
glycerol-3-phosphate transport in via proton symport irreversible, periplasmatic | Glycerol 3-phosphate [periplasm] + H+ [periplasm] → Glycerol 3-phosphate [cytosol] + H+ [cytosol] | several | - | - | -
glycolate diffusion extracellular to periplasm | glycolate [extracellular space] ⇌ glycolate [periplasm] | several | - | - | -
glycolate transport via proton symport, reversible, periplasmatic | glycolate [periplasm] + H+ [periplasm] ⇌ glycolate [cytosol] + H+ [cytosol] | several | - | - | -
Gly-Cys diffusion extracellular to periplasm | Gly-Cys [extracellular space] ⇌ Gly-Cys [periplasm] | several | - | - | -
Gly-Cys ABC transporter, periplasmatic | ATP [cytosol] + Gly-Cys [periplasm] + H2O [cytosol] → ADP [cytosol] + Gly-Cys [cytosol] + H+ [cytosol] + phosphate [cytosol] | several | - | - | -
Glycerol diffusion extracellular to periplasm | Glycerol [extracellular space] ⇌ Glycerol [periplasm] | several | - | - | -
Glycerol Transport via Channel, periplasmatic | Glycerol [cytosol] ⇌ Glycerol [periplasm] | several | - | - | -
Glycyl-L-glutamine diffusion extracellular to periplasm | Glycyl-L-glutamine [extracellular space] ⇌ Glycyl-L-glutamine [periplasm] | several | - | - | -
Glycyl-L-glutamine transport via ABC system, periplasmatic | ATP [cytosol] + Glycyl-L-glutamine [periplasm] + H2O [cytosol] → ADP [cytosol] + Glycyl-L-glutamine [cytosol] + H+ [cytosol] + phosphate [cytosol] | several | - | - | -
Glycyl-L-glutamate diffusion extracellular to periplasm | Glycyl-L-glutamate [extracellular space] ⇌ Glycyl-L-glutamate [periplasm] | several | - | - | -
Glycyl-L-glutamate transport via ABC system, periplasmatic | ATP [cytosol] + Glycyl-L-glutamate [periplasm] + H2O [cytosol] → ADP [cytosol] + Glycyl-L-glutamate [cytosol] + H+ [cytosol] + phosphate [cytosol] | several | - | - | -
Glycylleucine diffusion extracellular to periplasm | Glycylleucine [extracellular space] ⇌ Glycylleucine [periplasm] | several | - | - | -
Transport of Glycylleucine by the Apical Pept1 Amino Acid Transporters, periplasmatic | Glycylleucine [periplasm] + H+ [periplasm] → Glycylleucine [cytosol] + H+ [cytosol] | several | - | - | -
Glycyl-L-methionine diffusion extracellular to periplasm | Glycyl-L-methionine [extracellular space] ⇌ Glycyl-L-methionine [periplasm] | several | - | - | -
Glycyl-L-methionine transport via ABC system, periplasmatic | ATP [cytosol] + Glycyl-L-methionine [periplasm] + H2O [cytosol] → ADP [cytosol] + Glycyl-L-methionine [cytosol] + H+ [cytosol] + phosphate [cytosol] | several | - | - | -
Glycylphenylalanine diffusion extracellular to periplasm | Glycylphenylalanine [extracellular space] ⇌ Glycylphenylalanine [periplasm] | several | - | - | -
Glycyl-L-phenylalanine transport via ABC system, periplasmatic | ATP [cytosol] + Glycylphenylalanine [periplasm] + H2O [cytosol] → ADP [cytosol] + Glycylphenylalanine [cytosol] + H+ [cytosol] + phosphate [cytosol] | several | - | - | -
Glycylproline diffusion extracellular to periplasm | Glycylproline [extracellular space] ⇌ Glycylproline [periplasm] | several | - | - | -
Glycyl-L-proline transport via ABC system, periplasmatic | ATP [cytosol] + Glycylproline [periplasm] + H2O [cytosol] → ADP [cytosol] + Glycylproline [cytosol] + H+ [cytosol] + phosphate [cytosol] | several | - | - | -
Glycyl-L-tyrosine diffusion extracellular to periplasm | Glycyl-L-tyrosine [extracellular space] ⇌ Glycyl-L-tyrosine [periplasm] | several | - | - | -
Glycyl-L-tyrosine transport via ABC system, periplasmatic | ATP [cytosol] + Glycyl-L-tyrosine [periplasm] + H2O [cytosol] → ADP [cytosol] + Glycyl-L-tyrosine [cytosol] + H+ [cytosol] + phosphate [cytosol] | several | - | - | -
Glycine diffusion extracellular to periplasm | Glycine [extracellular space] ⇌ Glycine [periplasm] | several | - | - | -
Glycine Reversible Transport via Proton Symport, periplasmatic | Glycine [periplasm] + H+ [periplasm] ⇌ Glycine [cytosol] + H+ [cytosol] | several | - | - | -
Gemfibrozil 1-O-Beta-Glucuronide diffusion extracellular to periplasm | Gemfibrozil 1-O-Beta-Glucuronide [extracellular space] ⇌ Gemfibrozil 1-O-Beta-Glucuronide [periplasm] | several | - | - | -
Glucuronate transport in via proton symport Gemfibrozil 1-O-Beta-Glucuronide, periplasmatic | Gemfibrozil 1-O-Beta-Glucuronide [periplasm] + H+ [periplasm] → Gemfibrozil 1-O-Beta-Glucuronide [cytosol] + H+ [cytosol] | several | - | - | -
M3 Glucuronide diffusion extracellular to periplasm | M3 Glucuronide [extracellular space] ⇌ M3 Glucuronide [periplasm] | several | - | - | -
Glucuronate transport in via proton symport M3 Glucuronide, periplasmatic | M3 Glucuronide [periplasm] + H+ [periplasm] → M3 Glucuronide [cytosol] + H+ [cytosol] | several | - | - | -
beta-glucuronidase reaction product export Gemfibrozil M3 (Benzoic Acid Metabolite), periplasmatic | Gemfibrozil M3 (Benzoic Acid Metabolite) [cytosol] → Gemfibrozil M3 (Benzoic Acid Metabolite) [periplasm] | several | - | - | -
Gemfibrozil M3 (Benzoic Acid Metabolite) diffusion extracellular to periplasm | Gemfibrozil M3 (Benzoic Acid Metabolite) [extracellular space] ⇌ Gemfibrozil M3 (Benzoic Acid Metabolite) [periplasm] | several | - | - | -
M2 Glucuronide diffusion extracellular to periplasm | M2 Glucuronide [extracellular space] ⇌ M2 Glucuronide [periplasm] | several | - | - | -
Glucuronate transport in via proton symport M2 Glucuronide, periplasmatic | M2 Glucuronide [periplasm] + H+ [periplasm] → M2 Glucuronide [cytosol] + H+ [cytosol] | several | - | - | -
beta-glucuronidase reaction product export Gemfibrozil M2 (Benzyl Alcohol Metabolite), periplasmatic | Gemfibrozil M2 (Benzyl Alcohol Metabolite) [cytosol] → Gemfibrozil M2 (Benzyl Alcohol Metabolite) [periplasm] | several | - | - | -
Gemfibrozil M2 (Benzyl Alcohol Metabolite) diffusion extracellular to periplasm | Gemfibrozil M2 (Benzyl Alcohol Metabolite) [extracellular space] ⇌ Gemfibrozil M2 (Benzyl Alcohol Metabolite) [periplasm] | several | - | - | -
M1 Glucuronide diffusion extracellular to periplasm | M1 Glucuronide [extracellular space] ⇌ M1 Glucuronide [periplasm] | several | - | - | -
Glucuronate transport in via proton symport M1 Glucuronide, periplasmatic | M1 Glucuronide [periplasm] + H+ [periplasm] → M1 Glucuronide [cytosol] + H+ [cytosol] | several | - | - | -
beta-glucuronidase reaction product export Gemfibrozil M1 (4-Ring Hydroxylated Metabolite), periplasmatic | Gemfibrozil M1 (4-Ring Hydroxylated Metabolite) [cytosol] → Gemfibrozil M1 (4-Ring Hydroxylated Metabolite) [periplasm] | several | - | - | -
Gemfibrozil M1 (4-Ring Hydroxylated Metabolite) diffusion extracellular to periplasm | Gemfibrozil M1 (4-Ring Hydroxylated Metabolite) [extracellular space] ⇌ Gemfibrozil M1 (4-Ring Hydroxylated Metabolite) [periplasm] | several | - | - | -
beta-glucuronidase reaction product export Gemfibrozil, periplasmatic | Gemfibrozil [cytosol] → Gemfibrozil [periplasm] | several | - | - | -
Gemfibrozil diffusion extracellular to periplasm | Gemfibrozil [extracellular space] ⇌ Gemfibrozil [periplasm] | several | - | - | -
Guanosine diffusion extracellular to periplasm | Guanosine [extracellular space] ⇌ Guanosine [periplasm] | several | - | - | -
Guanosine Transport in via Proton Symport Reversible, periplasmatic | Guanosine [periplasm] + H+ [periplasm] ⇌ Guanosine [cytosol] + H+ [cytosol] | several | - | - | -
glucuronide-thiomethyl-acetaminophen conjugate diffusion extracellular to periplasm | glucuronide-thiomethyl-acetaminophen conjugate [extracellular space] ⇌ glucuronide-thiomethyl-acetaminophen conjugate [periplasm] | several | - | - | -
Glucuronate transport in via proton symport glucuronide-thiomethyl-acetaminophen conjugate, periplasmatic | glucuronide-thiomethyl-acetaminophen conjugate [periplasm] + H+ [periplasm] → glucuronide-thiomethyl-acetaminophen conjugate [cytosol] + H+ [cytosol] | several | - | - | -
Water diffusion extracellular to periplasm | H2O [extracellular space] ⇌ H2O [periplasm] | several | - | - | -
H2O Transport via Diffusion, periplasmatic | H2O [periplasm] ⇌ H2O [cytosol] | several | - | - | -
hydrogen transport, periplasmatic | Hydrogen [cytosol] ⇌ Hydrogen [periplasm] | several | - | - | -
Hydrogen diffusion extracellular to periplasm | Hydrogen [extracellular space] ⇌ Hydrogen [periplasm] | several | - | - | -
Hexadecanoate (n-C16:0) diffusion extracellular to periplasm | Hexadecanoate (n-C16:0) [extracellular space] ⇌ Hexadecanoate (n-C16:0) [periplasm] | several | - | - | -
Hexadecanoate transport via proton symport, periplasmatic | H+ [periplasm] + Hexadecanoate (n-C16:0) [periplasm] → H+ [cytosol] + Hexadecanoate (n-C16:0) [cytosol] | several | - | - | -
hexanesulfonate diffusion extracellular to periplasm | hexanesulfonate [extracellular space] ⇌ hexanesulfonate [periplasm] | several | - | - | -
hexanesulfonate transport via ABC system, periplasmatic | ATP [cytosol] + H2O [cytosol] + hexanesulfonate [periplasm] → ADP [cytosol] + H+ [cytosol] + hexanesulfonate [cytosol] + phosphate [cytosol] | several | - | - | -
Mercury (Hg+2) ABC transporter, periplasmatic | ATP [cytosol] + H2O [cytosol] + Hg2+ [cytosol] → ADP [cytosol] + H+ [cytosol] + Hg2+ [periplasm] + phosphate [cytosol] | several | - | - | -
Hg2+ diffusion extracellular to periplasm | Hg2+ [extracellular space] ⇌ Hg2+ [periplasm] | several | - | - | -
L-histidine diffusion extracellular to periplasm | L-histidine [extracellular space] ⇌ L-histidine [periplasm] | several | - | - | -
Transport of L-Histidine by Y+ Transporter, periplasmatic | L-histidine [cytosol] ⇌ L-histidine [periplasm] | several | - | - | -
L-histidine transport via ABC system, periplasmatic | ATP [cytosol] + H2O [cytosol] + L-histidine [periplasm] → ADP [cytosol] + H+ [cytosol] + L-histidine [cytosol] + phosphate [cytosol] | several | 3.6.3.21 | - | -
L histidine transport in via proton symport, periplasmatic | H+ [periplasm] + L-histidine [periplasm] → H+ [cytosol] + L-histidine [cytosol] | several | - | - | -
Hesperetin 3,7-Diglucuronide diffusion extracellular to periplasm | Hesperetin 3,7-Diglucuronide [extracellular space] ⇌ Hesperetin 3,7-Diglucuronide [periplasm] | several | - | - | -
Glucuronate transport in via proton symport Hesperetin 3 7-Diglucuronide, periplasmatic | H+ [periplasm] + Hesperetin 3,7-Diglucuronide [periplasm] → H+ [cytosol] + Hesperetin 3,7-Diglucuronide [cytosol] | several | - | - | -
Hesperetin 3-O-Glucuronide 7-Sulfate diffusion extracellular to periplasm | Hesperetin 3-O-Glucuronide 7-Sulfate [extracellular space] ⇌ Hesperetin 3-O-Glucuronide 7-Sulfate [periplasm] | several | - | - | -
Glucuronate transport in via proton symport Hesperetin 3-O-Glucuronide 7-Sulfate, periplasmatic | H+ [periplasm] + Hesperetin 3-O-Glucuronide 7-Sulfate [periplasm] → H+ [cytosol] + Hesperetin 3-O-Glucuronide 7-Sulfate [cytosol] | several | - | - | -
Hesperetin 3-O-Glucuronide (Aglycone Of Hesperidin) diffusion extracellular to periplasm | Hesperetin 3-O-Glucuronide (Aglycone Of Hesperidin) [extracellular space] ⇌ Hesperetin 3-O-Glucuronide (Aglycone Of Hesperidin) [periplasm] | several | - | - | -
Glucuronate transport in via proton symport Hesperetin 3-O-Glucuronide (Aglycone Of Hesperidin), periplasmatic | H+ [periplasm] + Hesperetin 3-O-Glucuronide (Aglycone Of Hesperidin) [periplasm] → H+ [cytosol] + Hesperetin 3-O-Glucuronide (Aglycone Of Hesperidin) [cytosol] | several | - | - | -
beta-glucuronidase reaction product export Hesperetin 3-O-Glucuronide (Aglycone Of Hesperidin), periplasmatic | Hesperetin 3-O-Glucuronide (Aglycone Of Hesperidin) [cytosol] → Hesperetin 3-O-Glucuronide (Aglycone Of Hesperidin) [periplasm] | several | - | - | -
beta-glucuronidase reaction product export Hesperetin 3-O-Sulfate, periplasmatic | Hesperetin 3-O-Sulfate [cytosol] → Hesperetin 3-O-Sulfate [periplasm] | several | - | - | -
Hesperetin 3-O-Sulfate diffusion extracellular to periplasm | Hesperetin 3-O-Sulfate [extracellular space] ⇌ Hesperetin 3-O-Sulfate [periplasm] | several | - | - | -
Hesperetin 7-O-Glucuronide 3-Sulfate diffusion extracellular to periplasm | Hesperetin 7-O-Glucuronide 3-Sulfate [extracellular space] ⇌ Hesperetin 7-O-Glucuronide 3-Sulfate [periplasm] | several | - | - | -
Glucuronate transport in via proton symport Hesperetin 7-O-Glucuronide 3-Sulfate, periplasmatic | H+ [periplasm] + Hesperetin 7-O-Glucuronide 3-Sulfate [periplasm] → H+ [cytosol] + Hesperetin 7-O-Glucuronide 3-Sulfate [cytosol] | several | - | - | -
Hesperetin 7-O-Glucuronide (Aglycone Of Hesperidin) diffusion extracellular to periplasm | Hesperetin 7-O-Glucuronide (Aglycone Of Hesperidin) [extracellular space] ⇌ Hesperetin 7-O-Glucuronide (Aglycone Of Hesperidin) [periplasm] | several | - | - | -
Glucuronate transport in via proton symport Hesperetin 7-O-Glucuronide (Aglycone Of Hesperidin), periplasmatic | H+ [periplasm] + Hesperetin 7-O-Glucuronide (Aglycone Of Hesperidin) [periplasm] → H+ [cytosol] + Hesperetin 7-O-Glucuronide (Aglycone Of Hesperidin) [cytosol] | several | - | - | -
beta-glucuronidase reaction product export Hesperetin 7-O-Glucuronide (Aglycone Of Hesperidin), periplasmatic | Hesperetin 7-O-Glucuronide (Aglycone Of Hesperidin) [cytosol] → Hesperetin 7-O-Glucuronide (Aglycone Of Hesperidin) [periplasm] | several | - | - | -
beta-glucuronidase reaction product export Hesperetin 7-O-Sulfate, periplasmatic | Hesperetin 7-O-Sulfate [cytosol] → Hesperetin 7-O-Sulfate [periplasm] | several | - | - | -
Hesperetin 7-O-Sulfate diffusion extracellular to periplasm | Hesperetin 7-O-Sulfate [extracellular space] ⇌ Hesperetin 7-O-Sulfate [periplasm] | several | - | - | -
beta-glucuronidase reaction product export Hesperetin, periplasmatic | Hesperetin [cytosol] → Hesperetin [periplasm] | several | - | - | -
Hesperetin diffusion extracellular to periplasm | Hesperetin [extracellular space] ⇌ Hesperetin [periplasm] | several | - | - | -
Hypoxanthine diffusion extracellular to periplasm | Hypoxanthine [extracellular space] ⇌ Hypoxanthine [periplasm] | several | - | - | -
Hypoxanthine transport irreversible, periplasmatic | Hypoxanthine [periplasm] → Hypoxanthine [cytosol] | several | - | - | -
proton diffusion extracellular to periplasm | H+ [extracellular space] ⇌ H+ [periplasm] | several | - | - | -
ibuprofen acyl glucuronide diffusion extracellular to periplasm | ibuprofen acyl glucuronide [extracellular space] ⇌ ibuprofen acyl glucuronide [periplasm] | several | - | - | -
Glucuronate transport in via proton symport ibuprofen acyl glucuronide, periplasmatic | H+ [periplasm] + ibuprofen acyl glucuronide [periplasm] → H+ [cytosol] + ibuprofen acyl glucuronide [cytosol] | several | - | - | -
beta-glucuronidase reaction product export ibuprofen-S, periplasmatic | ibuprofen-S [cytosol] → ibuprofen-S [periplasm] | several | - | - | -
ibuprofen-S diffusion extracellular to periplasm | ibuprofen-S [extracellular space] ⇌ ibuprofen-S [periplasm] | several | - | - | -
L-Idonate diffusion extracellular to periplasm | L-Idonate [extracellular space] ⇌ L-Idonate [periplasm] | several | - | - | -
L-idonate transport via proton symport, reversible, periplasmatic | H+ [periplasm] + L-Idonate [periplasm] ⇌ H+ [cytosol] + L-Idonate [cytosol] | several | 3.6.3 | - | -
L-isoleucine diffusion extracellular to periplasm | L-isoleucine [extracellular space] ⇌ L-isoleucine [periplasm] | several | - | - | -
L-isoleucine transport via ABC system, periplasmatic | ATP [cytosol] + H2O [cytosol] + L-isoleucine [periplasm] → ADP [cytosol] + H+ [cytosol] + L-isoleucine [cytosol] + phosphate [cytosol] | several | - | - | -
L-isoleucine reversible transport via proton symport, periplasmatic | H+ [periplasm] + L-isoleucine [periplasm] ⇌ H+ [cytosol] + L-isoleucine [cytosol] | several | - | - | -
Transport of L-Isoleucine  via Sodium Symport, periplasmatic | L-isoleucine [periplasm] + Sodium [periplasm] → L-isoleucine [cytosol] + Sodium [cytosol] | several | - | - | -
Indomethacin Glucuronide diffusion extracellular to periplasm | Indomethacin Glucuronide [extracellular space] ⇌ Indomethacin Glucuronide [periplasm] | several | - | - | -
Glucuronate transport in via proton symport Indomethacin Glucuronide, periplasmatic | H+ [periplasm] + Indomethacin Glucuronide [periplasm] → H+ [cytosol] + Indomethacin Glucuronide [cytosol] | several | - | - | -
beta-glucuronidase reaction product export Indomethacin, periplasmatic | Indomethacin [cytosol] → Indomethacin [periplasm] | several | - | - | -
Indomethacin diffusion extracellular to periplasm | Indomethacin [extracellular space] ⇌ Indomethacin [periplasm] | several | - | - | -
indole-3-acetate diffusion extracellular to periplasm | indole-3-acetate [extracellular space] ⇌ indole-3-acetate [periplasm] | several | - | - | -
Indole-3-acetate transport in via proton symport reversible, periplasmatic | H+ [periplasm] + indole-3-acetate [periplasm] ⇌ H+ [cytosol] + indole-3-acetate [cytosol] | several | - | - | -
Indole diffusion extracellular to periplasm | Indole [extracellular space] ⇌ Indole [periplasm] | several | - | - | -
Indole transport via proton symport, reversible, periplasmatic | H+ [periplasm] + Indole [periplasm] ⇌ H+ [cytosol] + Indole [cytosol] | several | - | - | -
Inosine diffusion extracellular to periplasm | Inosine [extracellular space] ⇌ Inosine [periplasm] | several | - | - | -
Inosine Transport in via Proton Symport, Reversible, periplasmatic | H+ [periplasm] + Inosine [periplasm] ⇌ H+ [cytosol] + Inosine [cytosol] | several | - | - | -
Indanyl Glucuronide M1 diffusion extracellular to periplasm | Indanyl Glucuronide M1 [extracellular space] ⇌ Indanyl Glucuronide M1 [periplasm] | several | - | - | -
Glucuronate transport in via proton symport Indanyl Glucuronide M1, periplasmatic | H+ [periplasm] + Indanyl Glucuronide M1 [periplasm] → H+ [cytosol] + Indanyl Glucuronide M1 [cytosol] | several | - | - | -
beta-glucuronidase reaction product export Indinavir, periplasmatic | Indinavir [cytosol] → Indinavir [periplasm] | several | - | - | -
Indinavir diffusion extracellular to periplasm | Indinavir [extracellular space] ⇌ Indinavir [periplasm] | several | - | - | -
Isethionic acid diffusion extracellular to periplasm | Isethionic acid [extracellular space] ⇌ Isethionic acid [periplasm] | several | - | - | -
isethionate transport via ABC system, periplasmatic | ATP [cytosol] + H2O [cytosol] + Isethionic acid [periplasm] → ADP [cytosol] + H+ [cytosol] + Isethionic acid [cytosol] + phosphate [cytosol] | several | - | - | -
Isoniazid diffusion extracellular to periplasm | Isoniazid [extracellular space] ⇌ Isoniazid [periplasm] | several | - | - | -
Isoniazid permease, periplasmatic | Isoniazid [periplasm] ⇌ Isoniazid [cytosol] | several | - | - | -
Isosorbide 5-Mononitrate 2-Beta-D-Glucuronide diffusion extracellular to periplasm | Isosorbide 5-Mononitrate 2-Beta-D-Glucuronide [extracellular space] ⇌ Isosorbide 5-Mononitrate 2-Beta-D-Glucuronide [periplasm] | several | - | - | -
Glucuronate transport in via proton symport Isosorbide 5-Mononitrate 2-Beta-D-Glucuronide, periplasmatic | H+ [periplasm] + Isosorbide 5-Mononitrate 2-Beta-D-Glucuronide [periplasm] → H+ [cytosol] + Isosorbide 5-Mononitrate 2-Beta-D-Glucuronide [cytosol] | several | - | - | -
beta-glucuronidase reaction product export Isosorbide 5-Mononitrate, periplasmatic | Isosorbide 5-Mononitrate [cytosol] → Isosorbide 5-Mononitrate [periplasm] | several | - | - | -
Isosorbide 5-Mononitrate  diffusion extracellular to periplasm | Isosorbide 5-Mononitrate [extracellular space] ⇌ Isosorbide 5-Mononitrate [periplasm] | several | - | - | -
Ketoprofen Glucuronide diffusion extracellular to periplasm | Ketoprofen Glucuronide [extracellular space] ⇌ Ketoprofen Glucuronide [periplasm] | several | - | - | -
Glucuronate transport in via proton symport Ketoprofen Glucuronide, periplasmatic | H+ [periplasm] + Ketoprofen Glucuronide [periplasm] → H+ [cytosol] + Ketoprofen Glucuronide [cytosol] | several | - | - | -
beta-glucuronidase reaction product export Ketoprofen (2-(3-Benzoylphenyl)Propionic Acid), periplasmatic | Ketoprofen (2-(3-Benzoylphenyl)Propionic Acid) [cytosol] → Ketoprofen (2-(3-Benzoylphenyl)Propionic Acid) [periplasm] | several | - | - | -
Ketoprofen (2-(3-Benzoylphenyl)Propionic Acid) diffusion extracellular to periplasm | Ketoprofen (2-(3-Benzoylphenyl)Propionic Acid) [extracellular space] ⇌ Ketoprofen (2-(3-Benzoylphenyl)Propionic Acid) [periplasm] | several | - | - | -
potassium diffusion extracellular to periplasm | potassium [extracellular space] ⇌ potassium [periplasm] | several | - | - | -
potassium transport via uniport reversible (facilitated diffusion), periplasmatic | potassium [periplasm] ⇌ potassium [cytosol] | several | - | - | -
potassium proton antiporter irreversible, periplasmatic | H+ [periplasm] + potassium [cytosol] → H+ [cytosol] + potassium [periplasm] | several | - | - | -
Lactulose diffusion extracellular to periplasm | Lactulose [extracellular space] ⇌ Lactulose [periplasm] | several | - | - | -
Lactulose transport via proton symport, periplasmatic | H+ [periplasm] + Lactulose [periplasm] ⇌ H+ [cytosol] + Lactulose [cytosol] | several | - | - | -
D-lactate diffusion extracellular to periplasm | D-lactate [extracellular space] ⇌ D-lactate [periplasm] | several | - | - | -
D-Lactate Transport via Proton Symport, periplasmatic | H+ [periplasm] + D-lactate [periplasm] ⇌ H+ [cytosol] + D-lactate [cytosol] | several | - | - | -
L-lactate diffusion extracellular to periplasm | L-lactate [extracellular space] ⇌ L-lactate [periplasm] | several | - | - | -
L-Lactate Reversible Transport via Proton Symport, periplasmatic | H+ [periplasm] + L-lactate [periplasm] ⇌ H+ [cytosol] + L-lactate [cytosol] | several | - | - | -
Lactose diffusion extracellular to periplasm | Lactose [extracellular space] ⇌ Lactose [periplasm] | several | - | - | -
lactose transport via ABC system (import), periplasmatic | ATP [cytosol] + H2O [cytosol] + Lactose [periplasm] → ADP [cytosol] + H+ [cytosol] + Lactose [cytosol] + phosphate [cytosol] | several | - | - | -
Lactose transport via proton symport, periplasmatic | H+ [periplasm] + Lactose [periplasm] ⇌ H+ [cytosol] + Lactose [cytosol] | several | - | - | -
L-cysteate(1-) diffusion extracellular to periplasm | L-cysteate(1-) [extracellular space] ⇌ L-cysteate(1-) [periplasm] | several | - | - | -
L-cysteate transport via ABC system, periplasmatic | L-cysteate(1-) [periplasm] + ATP [cytosol] + H2O [cytosol] → L-cysteate(1-) [cytosol] + ADP [cytosol] + H+ [cytosol] + phosphate [cytosol] | several | - | - | -
L-leucine diffusion extracellular to periplasm | L-leucine [extracellular space] ⇌ L-leucine [periplasm] | several | - | - | -
L-leucine transport via ABC system, periplasmatic | ATP [cytosol] + H2O [cytosol] + L-leucine [periplasm] → ADP [cytosol] + H+ [cytosol] + L-leucine [cytosol] + phosphate [cytosol] | several | - | - | -
L-leucine reversible transport via proton symport, periplasmatic | H+ [periplasm] + L-leucine [periplasm] ⇌ H+ [cytosol] + L-leucine [cytosol] | several | - | - | -
Transport of L-Leucine via Sodium Symport, periplasmatic | L-leucine [periplasm] + Sodium [periplasm] → L-leucine [cytosol] + Sodium [cytosol] | several | - | - | -
beta-glucuronidase reaction product export Losartan-E3174/ losartan-M6, periplasmatic | Losartan-E3174/ losartan-M6 [cytosol] → Losartan-E3174/ losartan-M6 [periplasm] | several | - | - | -
Losartan-E3174/ losartan-M6 diffusion extracellular to periplasm | Losartan-E3174/ losartan-M6 [extracellular space] ⇌ Losartan-E3174/ losartan-M6 [periplasm] | several | - | - | -
Losartan-N1-glucuronide diffusion extracellular to periplasm | Losartan-N1-glucuronide [extracellular space] ⇌ Losartan-N1-glucuronide [periplasm] | several | - | - | -
Glucuronate transport in via proton symport Losartan-N1-glucuronide, periplasmatic | H+ [periplasm] + Losartan-N1-glucuronide [periplasm] → H+ [cytosol] + Losartan-N1-glucuronide [cytosol] | several | - | - | -
Losartan-M4 (glucuronide derivative) diffusion extracellular to periplasm | Losartan-M4 (glucuronide derivative) [extracellular space] ⇌ Losartan-M4 (glucuronide derivative) [periplasm] | several | - | - | -
Glucuronate transport in via proton symport Losartan-M4 (glucuronide derivative), periplasmatic | H+ [periplasm] + Losartan-M4 (glucuronide derivative) [periplasm] → H+ [cytosol] + Losartan-M4 (glucuronide derivative) [cytosol] | several | - | - | -
Losartan-N2-glucuronide / Losartan-M7 diffusion extracellular to periplasm | Losartan-N2-glucuronide / Losartan-M7 [extracellular space] ⇌ Losartan-N2-glucuronide / Losartan-M7 [periplasm] | several | - | - | -
Glucuronate transport in via proton symport Losartan-N2-glucuronide / Losartan-M7, periplasmatic | H+ [periplasm] + Losartan-N2-glucuronide / Losartan-M7 [periplasm] → H+ [cytosol] + Losartan-N2-glucuronide / Losartan-M7 [cytosol] | several | - | - | -
beta-glucuronidase reaction product export Losartan, periplasmatic | Losartan [cytosol] → Losartan [periplasm] | several | - | - | -
Losartan diffusion extracellular to periplasm | Losartan [extracellular space] ⇌ Losartan [periplasm] | several | - | - | -
Glycodeoxycholic Acid diffusion extracellular to periplasm | Glycodeoxycholic Acid [extracellular space] ⇌ Glycodeoxycholic Acid [periplasm] | several | - | - | -
Maltohexaose diffusion extracellular to periplasm | Maltohexaose [extracellular space] ⇌ Maltohexaose [periplasm] | several | - | - | -
maltohexaose transport via ABC system, periplasmatic | ATP [cytosol] + H2O [cytosol] + Maltohexaose [periplasm] → ADP [cytosol] + H+ [cytosol] + Maltohexaose [cytosol] + phosphate [cytosol] | several | - | - | -
maltotriose diffusion extracellular to periplasm | maltotriose [extracellular space] ⇌ maltotriose [periplasm] | several | - | - | -
Maltotriose transport via ABC system, periplasmatic | ATP [cytosol] + H2O [cytosol] + maltotriose [periplasm] → ADP [cytosol] + H+ [cytosol] + maltotriose [cytosol] + phosphate [cytosol] | several | 3.6.3 | - | -
Maltose diffusion extracellular to periplasm | Maltose [extracellular space] ⇌ Maltose [periplasm] | several | - | - | -
maltose transport via ABC system, periplasmatic | ATP [cytosol] + H2O [cytosol] + Maltose [periplasm] → ADP [cytosol] + H+ [cytosol] + Maltose [cytosol] + phosphate [cytosol] | several | 3.6.3.19 | - | -
maltose transport via PEP:Pyr PTS, periplasmatic | Maltose [periplasm] + Phosphoenolpyruvate [cytosol] → Maltose 6-phosphate [cytosol] + Pyruvate [cytosol] | several | - | - | -
(S)-malate(2-) diffusion extracellular to periplasm | L-malate [extracellular space] ⇌ L-malate [periplasm] | several | - | - | -
Malate transport via proton symport (2 H), periplasmatic | 2 H+ [periplasm] + L-malate [periplasm] → 2 H+ [cytosol] + L-malate [cytosol] | several | - | - | -
L-malate reversible transport via proton symport, periplasmatic | H+ [periplasm] + L-malate [periplasm] ⇌ H+ [cytosol] + L-malate [cytosol] | several | - | - | -
D-Mannose 6-phosphate diffusion extracellular to periplasm | D-Mannose 6-phosphate [extracellular space] ⇌ D-Mannose 6-phosphate [periplasm] | several | - | - | -
Mannose-6-phosphate transport via phosphate antiport, periplasmatic | D-Mannose 6-phosphate [periplasm] + 2 phosphate [cytosol] → D-Mannose 6-phosphate [cytosol] + 2 phosphate [periplasm] | several | - | - | -
mannotriose (beta-1,4) diffusion extracellular to periplasm | mannotriose (beta-1,4) [extracellular space] ⇌ mannotriose (beta-1,4) [periplasm] | several | - | - | -
mannotriose transport via ABC transporter, periplasmatic | ATP [cytosol] + H2O [cytosol] + mannotriose (beta-1,4) [periplasm] → ADP [cytosol] + H+ [cytosol] + mannotriose (beta-1,4) [cytosol] + phosphate [cytosol] | several | - | - | -
D-Mannose diffusion extracellular to periplasm | D-Mannose [extracellular space] ⇌ D-Mannose [periplasm] | several | - | - | -
mannose transport via ABC transporter, periplasmatic | ATP [cytosol] + H2O [cytosol] + D-Mannose [periplasm] → ADP [cytosol] + H+ [cytosol] + D-Mannose [cytosol] + phosphate [cytosol] | several | - | - | -
D-mannose transport via PEP:Pyr PTS, periplasmatic | D-Mannose [periplasm] + Phosphoenolpyruvate [cytosol] → D-Mannose 6-phosphate [cytosol] + Pyruvate [cytosol] | several | - | - | -
Midazolam-Glucuronide diffusion extracellular to periplasm | Midazolam-Glucuronide [extracellular space] ⇌ Midazolam-Glucuronide [periplasm] | several | - | - | -
Glucuronate transport in via proton symport Midazolam-glucuronide, periplasmatic | H+ [periplasm] + Midazolam-Glucuronide [periplasm] → H+ [cytosol] + Midazolam-Glucuronide [cytosol] | several | - | - | -
Midazolam Glucuronide diffusion extracellular to periplasm | Midazolam Glucuronide [extracellular space] ⇌ Midazolam Glucuronide [periplasm] | several | - | - | -
Glucuronate transport in via proton symport Midazolam Glucuronide, periplasmatic | H+ [periplasm] + Midazolam Glucuronide [periplasm] → H+ [cytosol] + Midazolam Glucuronide [cytosol] | several | - | - | -
beta-glucuronidase reaction product export Midazolam, periplasmatic | Midazolam [cytosol] → Midazolam [periplasm] | several | - | - | -
Midazolam diffusion extracellular to periplasm | Midazolam [extracellular space] ⇌ Midazolam [periplasm] | several | - | - | -
Melibiose diffusion extracellular to periplasm | Melibiose [extracellular space] ⇌ Melibiose [periplasm] | several | - | - | -
Melibiose transport in via symport, reversible, periplasmatic | H+ [periplasm] + Melibiose [periplasm] ⇌ H+ [cytosol] + Melibiose [cytosol] | several | - | - | -
methanol diffusion extracellular to periplasm | methanol [extracellular space] ⇌ methanol [periplasm] | several | - | - | -
Methanol Diffusion, periplasmatic | methanol [periplasm] ⇌ methanol [cytosol] | several | - | - | -
L-methionyl-L-alanine diffusion extracellular to periplasm | L-methionyl-L-alanine [extracellular space] ⇌ L-methionyl-L-alanine [periplasm] | several | - | - | -
L-methionyl-L-alanine transport via ABC system, periplasmatic | ATP [cytosol] + H2O [cytosol] + L-methionyl-L-alanine [periplasm] → ADP [cytosol] + H+ [cytosol] + L-methionyl-L-alanine [cytosol] + phosphate [cytosol] | several | - | - | -
L-methionine-R-sulfoxide diffusion extracellular to periplasm | L-methionine-R-sulfoxide [extracellular space] ⇌ L-methionine-R-sulfoxide [periplasm] | several | - | - | -
L-methionine R-oxide transport via ABC system, periplasmatic | ATP [cytosol] + H2O [cytosol] + L-methionine-R-sulfoxide [periplasm] → ADP [cytosol] + H+ [cytosol] + L-methionine-R-sulfoxide [cytosol] + phosphate [cytosol] | several | - | - | -
L-Methionine Sulfoxide diffusion extracellular to periplasm | L-Methionine Sulfoxide [extracellular space] ⇌ L-Methionine Sulfoxide [periplasm] | several | - | - | -
L-methionine S-oxide transport via ABC system, periplasmatic | ATP [cytosol] + H2O [cytosol] + L-Methionine Sulfoxide [periplasm] → ADP [cytosol] + H+ [cytosol] + L-Methionine Sulfoxide [cytosol] + phosphate [cytosol] | several | - | - | -
D-Methionine diffusion extracellular to periplasm | D-Methionine [extracellular space] ⇌ D-Methionine [periplasm] | several | - | - | -
D-methionine transport via ABC system, periplasmatic | ATP [cytosol] + H2O [cytosol] + D-Methionine [periplasm] → ADP [cytosol] + H+ [cytosol] + D-Methionine [cytosol] + phosphate [cytosol] | several | - | - | -
L-methionine diffusion extracellular to periplasm | L-methionine [extracellular space] ⇌ L-methionine [periplasm] | several | - | - | -
magnesium diffusion extracellular to periplasm | magnesium [extracellular space] ⇌ magnesium [periplasm] | several | - | - | -
magnesium transport via ABC system, periplasmatic | ATP [cytosol] + H2O [cytosol] + magnesium [periplasm] → ADP [cytosol] + H+ [cytosol] + magnesium [cytosol] + phosphate [cytosol] | several | - | - | -
magnesium transport in/out via permease (no H+), periplasmatic | magnesium [cytosol] ⇌ magnesium [periplasm] | several | - | - | -
Misonidazole Glucuronide diffusion extracellular to periplasm | Misonidazole Glucuronide [extracellular space] ⇌ Misonidazole Glucuronide [periplasm] | several | - | - | -
Glucuronate transport in via proton symport Misonidazole Glucuronide, periplasmatic | H+ [periplasm] + Misonidazole Glucuronide [periplasm] → H+ [cytosol] + Misonidazole Glucuronide [cytosol] | several | - | - | -
beta-glucuronidase reaction product export Misonidazole, periplasmatic | Misonidazole [cytosol] → Misonidazole [periplasm] | several | - | - | -
Misonidazole diffusion extracellular to periplasm | Misonidazole [extracellular space] ⇌ Misonidazole [periplasm] | several | - | - | -
Menaquinone Secretion/ Uptake (Menaquinone 8), periplasmatic | Menaquinone 8 [cytosol] ⇌ Menaquinone 8 [periplasm] | several | - | - | -
Menaquinone 8 diffusion extracellular to periplasm | Menaquinone 8 [extracellular space] ⇌ Menaquinone 8 [periplasm] | several | - | - | -
Mn2+ diffusion extracellular to periplasm | Mn2+ [extracellular space] ⇌ Mn2+ [periplasm] | several | - | - | -
manganese transport in via proton symport, periplasmatic | H+ [periplasm] + Mn2+ [periplasm] → H+ [cytosol] + Mn2+ [cytosol] | several | - | - | -
D-Mannitol diffusion extracellular to periplasm | D-Mannitol [extracellular space] ⇌ D-Mannitol [periplasm] | several | - | - | -

Subsystem: Transport, periplasmatic